Plant polysaccharide degradation in Clostridium butyricum E4 str. BoNT E BL5262
Subsystem of AGORA 1.03 Clostridium butyricum E4 str. BoNT E BL5262, a genome-scale metabolic model of Clostridium butyricum E4 str. BoNT E BL5262. It holds 9 reactions and 3 genes.

1. Beta-2-1 fructan degradation, extracellular
   2 H2O + Kestose (2 fru, 1 glc inulin-type fructo-oligosaccharide) → 2 D-Fructose + D-glucose  (extracellular space)

2. Beta-2-1 fructan degradation, extracellular
   4 H2O + Kestopentaose (4 fru, 1 glc inulin-type fructo-oligosaccharide) → 4 D-Fructose + D-glucose  (extracellular space)

3. Beta-2-1 fructan degradation, extracellular
   3 H2O + Kestotetraose (3 fru, 1 glc inulin-type fructo-oligosaccharide) → 3 D-Fructose + D-glucose  (extracellular space)

4. Alpha-galactosidase (EC 3.2.1.22)
   H2O + mannotriose (beta-1,4) ⇌ D-Galactose + Melibiose  (cytosol)
   Genes: g.2662.peg.3163 or g.2662.peg.3590 or g.2662.peg.2538

5. a-galactosidase (stachyose)
   H2O + Stachyose ⇌ D-Galactose + Raffinose  (cytosol)
   Genes: g.2662.peg.3163 or g.2662.peg.3590 or g.2662.peg.2538

6. Raffinose galactohydrolase, EC 3.2.1, 3.2.1.22
   H2O + Raffinose → D-Galactose + Sucrose  (cytosol)
   Genes: g.2662.peg.3163 or g.2662.peg.3590 or g.2662.peg.2538

7. sucrose hydrolyzing enzyme, EC 2.4.1.10, 2.4.1.4, 2.4.1.9
   H2O + Sucrose → D-Fructose + D-glucose  (cytosol)

8. a-galactosidase (melibiose), EC 3.2.1.22
   H2O + Melibiose → D-Galactose + D-glucose  (cytosol)
   Genes: g.2662.peg.3163 or g.2662.peg.3590 or g.2662.peg.2538

9. Pectin degradation by extracellular endopolygalacturonase and pectinesterase, gut microbiota specific
   390 H2O + H+ + pectins → 390 D-Galacturonate + 195 methanol  (extracellular space)

Genes: g.2662.peg.3163, g.2662.peg.3590, g.2662.peg.2538